NL_bin_6_pep (JianfengLiu1/Biohydrogen_GEMs_iMeta): Valine, leucine, and isoleucine metabolism
Organism: an organism or community that the file does not name
11 reactions and 2 genes.
The model file names no subsystems; reactions are grouped by the subsystem or pathway that their identifiers have in BiGG, VMH, KEGG or MetaCyc, so a group may be only a fragment of its pathway.

- FAD + 2-methylbutanoyl-CoA -> Trans-2-Methylbut-2-enoyl-CoA + FADH2 + 4 H+ in the cytosol. MB2CFO, encoded by NL_bin_6_GM001262.
- (R)-2,3-Dihydroxy-3-methylbutanoate -> 3-Methyl-2-oxobutanoate + H2O in the cytosol. Dihydroxy-acid dehydratase (2,3-dihydroxy-3-methylbutanoate) (EC 4.2.1.9), no gene assigned. Rhea http://identifiers.org/rhea/24809,http://identifiers.org/rhea/24810,http://identifiers.org/rhea/24811,http://identifiers.org/rhea/24812.
- H2O + NAD+ + L-Valine <-> 3-Methyl-2-oxobutanoate + H+ + NADH + Ammonium in the cytosol. Valine dehydrogenase (EC 1.4.1.23, 1.4.1.9), no gene assigned. Rhea 30763, 30764; KEGG R01434; MetaNetX MNXR105183.
- 3-Methyl-2-oxobutanoate + L-Alanine <-> Pyruvate + L-Valine in the cytosol. Valine-pyruvate aminotransferase (EC 2.6.1.66), encoded by NL_bin_6_GM001383. Rhea 22912, 22913; KEGG R01215; MetaNetX MNXR105217.
- H+ + 2 Pyruvate -> (S)-2-Acetolactate + CO2 in the cytosol. Acetolactate synthase (EC 2.2.1.6), no gene assigned. Rhea http://identifiers.org/rhea/25249,http://identifiers.org/rhea/25250,http://identifiers.org/rhea/25251,http://identifiers.org/rhea/25252.
- (R)-2,3-Dihydroxy-3-methylbutanoate + NADP+ <-> (S)-2-Acetolactate + H+ + NADPH in the cytosol. Ketol-acid reductoisomerase (2,3-dihydroxy-3-methylbutanoate) (EC 1.1.1.383, 1.1.1.86), no gene assigned. Rhea http://identifiers.org/rhea/22068,http://identifiers.org/rhea/22069,http://identifiers.org/rhea/22070,http://identifiers.org/rhea/22071.
- 2-Oxobutanoate + H+ + Pyruvate -> (S)-2-Aceto-2-hydroxybutanoate + CO2 in the cytosol. 2-aceto-2-hydroxybutanoate synthase (EC 2.2.1.6), no gene assigned. Rhea http://identifiers.org/rhea/27654,http://identifiers.org/rhea/27655,http://identifiers.org/rhea/27656,http://identifiers.org/rhea/27657.
- (S)-2-Aceto-2-hydroxybutanoate + H+ + NADPH <-> (R)-2,3-Dihydroxy-3-methylpentanoate + NADP+ in the cytosol. Ketol-acid reductoisomerase (2-Acetolactate) (EC 1.1.1.86), no gene assigned. Rhea http://identifiers.org/rhea/13493,http://identifiers.org/rhea/13494,http://identifiers.org/rhea/13495,http://identifiers.org/rhea/13496.
- (R)-2,3-Dihydroxy-3-methylpentanoate -> (S)-3-Methyl-2-oxopentanoate + H2O in the cytosol. Dihydroxy-acid dehydratase (2,3-dihydroxy-3-methylpentanoate) (EC 4.2.1.9), no gene assigned. Rhea http://identifiers.org/rhea/27694,http://identifiers.org/rhea/27695,http://identifiers.org/rhea/27696,http://identifiers.org/rhea/27697.
- 3-Methyl-2-oxobutanoate + Acetyl-CoA + H2O -> 3-Carboxy-3-hydroxy-4-methylpentanoate + CoA + H+ in the cytosol. 2-isopropylmalate synthase (EC 2.3.3.13), no gene assigned. Rhea http://identifiers.org/rhea/21524,http://identifiers.org/rhea/21525,http://identifiers.org/rhea/21526,http://identifiers.org/rhea/21527.
- 4-Methyl-2-oxopentanoate + L-Glutamate -> 2-Oxoglutarate + L-Leucine in the cytosol. Leucine transaminase (irreversible) (EC 2.6.1.42, 2.6.1.6, 2.6.1.67), no gene assigned. Rhea http://identifiers.org/rhea/18321,http://identifiers.org/rhea/18322,http://identifiers.org/rhea/18323,http://identifiers.org/rhea/18324.

Genes: NL_bin_6_GM001262, NL_bin_6_GM001383